guanine and guanosine salvage in an organism or community that the file does not name
Subsystem of SRR22360819_bin.20 (ParkinsonLab/Chicken_microbiome), a genome-scale metabolic model of an organism or community that the file does not name. It holds 5 reactions and 3 genes.

reaction | equation | compartment | EC | gene rule | PMID
rxn01446_c0: Deoxyguanosine:orthophosphate ribosyltransferase | Phosphate + Deoxyguanosine <-> Guanine + deoxyribose-1-phosphate | cytosol | 2.4.2.2, 2.4.2.4 | k141_20910_4548_5846 | -
rxn00915_c0: GMP:diphosphate 5-phospho-alpha-D-ribosyltransferase | PRPP + Guanine -> PPi + H+ + GMP | cytosol | 2.4.2.22 | k141_143515_742_1317 | -
rxn01799_c0: deoxyuridine:orthophosphate 2-deoxy-D-ribosyltransferase | Phosphate + Deoxyuridine <-> Uracil + deoxyribose-1-phosphate | cytosol | 2.4.2.2, 2.4.2.4 | k141_20910_4548_5846 | -
rxn01985_c0: Deoxyinosine:orthophosphate ribosyltransferase | Phosphate + Deoxyinosine <-> deoxyribose-1-phosphate + HYXN | cytosol | 2.4.2.2, 2.4.2.4 | k141_20910_4548_5846 | -
rxn01544_c0: XMP:pyrophosphate phosphoribosyltransferase | PRPP + XAN -> PPi + H+ + XMP | cytosol | 2.4.2.22 | k141_143515_742_1314 | -

Genes: k141_143515_742_1317, k141_20910_4548_5846, k141_143515_742_1314